De Novo Triacylglycerol Biosynthesis TG(19:0/a-21:0/a-17:0) (SMP0101669, PW102709)

Organism: Mus musculus
Category: Metabolic

Description:
A triglyceride (TG, triacylglycerol, TAG, or triacylglyceride) is an ester derived from glycerol and three fatty acids. Triglycerides are the main constituents of body fat in humans and other animals, as well as vegetable fat. They are also present in the blood to enable the bidirectional transference of adipose fat and blood glucose from the liver, and are a major component of human skin oils (Wikipedia). De novo biosynthesis of triglycerides is also known as the phosphatidic acid pathway, and it is mainly associated with the liver and adipose tissue. All membrane-localized enzymes are coloured dark green in the image. First, dihydroxyacetone phosphate (or glycerone phosphate) from glycolysis is used by the cytosolic enzyme glycerol-3-phosphate dehydrogenase [NAD(+)] to synthesize sn-glycerol 3-phosphate. Second, the mitochondrial outer membrane enzyme glycerol-3-phosphate acyltransferase esterifies an acyl-group to the sn-1 position of sn-glycerol 3-phosphate to form 1-acyl-sn-glycerol 3-phosphate (lysophosphatidic acid or LPA). The next three steps are localized to the endoplasmic reticulum membrane. The enzyme 1-acyl-sn-glycerol-3-phosphate acyltransferase converts LPA into phosphatidic acid (1,2-diacyl-sn-glycerol 3-phosphate) by esterifying an acyl-group to the sn-2 position of the glycerol backbone. Next, magnesium-dependent phosphatidate phosphatase catalyzes the conversion of phosphatidic acid into diacylglycerol. Last, the enzyme diacylglycerol O-acyltransferase synthesizes triacylglycerol from diacylglycerol and a fatty acyl-CoA.

Proteins:
Diacylglycerol O-acyltransferase 1 (Dgat1, Q9Z2A7); Glycerol-3-phosphate acyltransferase 1, mitochondrial (Gpam, Q61586); Phosphatidate phosphatase LPIN1 (Lpin1, Q91ZP3); 1-acyl-sn-glycerol-3-phosphate acyltransferase beta (Agpat2, Q8K3K7); Glycerol-3-phosphate dehydrogenase [NAD(+)], cytoplasmic (Gpd1, P13707)

Metabolites:
Anteisoheneicosanoyl-CoA; Anteisoheptadecanoyl-CoA; Coenzyme A; DG(19:0/a-21:0/0:0); Dihydroxyacetone phosphate; Glycerol 3-phosphate; Hydrogen Ion; LPA(19:0/0:0); NAD; NADH; Nonadecanoyl-CoA; PA(19:0/a-21:0); Phosphate; TG(19:0/a-21:0/a-17:0); Water

Reactions and transport:
1. NADH + Dihydroxyacetone phosphate + Hydrogen Ion => NAD + Glycerol 3-phosphate; catalyst: Glycerol-3-phosphate dehydrogenase [NAD(+)], cytoplasmic (Gpd1)
2. Nonadecanoyl-CoA + Glycerol 3-phosphate => Coenzyme A + LPA(19:0/0:0); catalyst: Glycerol-3-phosphate acyltransferase 1, mitochondrial (Gpam)
3. Transport: LPA(19:0/0:0) [Mitochondrial Outer Membrane] => LPA(19:0/0:0) [Endoplasmic Reticulum Membrane]
4. Anteisoheneicosanoyl-CoA + LPA(19:0/0:0) => Coenzyme A + PA(19:0/a-21:0); catalyst: 1-acyl-sn-glycerol-3-phosphate acyltransferase beta (Agpat2)
5. Water + PA(19:0/a-21:0) => DG(19:0/a-21:0/0:0) + Phosphate; catalyst: Phosphatidate phosphatase LPIN1 (Lpin1)
6. Anteisoheptadecanoyl-CoA + DG(19:0/a-21:0/0:0) => Coenzyme A + TG(19:0/a-21:0/a-17:0); catalyst: Diacylglycerol O-acyltransferase 1 (Dgat1)

Linked pathways:
Glycolysis via Dihydroxyacetone phosphate